One subsystem of SRR9220417.asm1 (Gibbons-Lab/2021_microbiome_course_data), a genome-scale metabolic model of an organism or community that the file does not name: 16 reactions and 17 genes.
The model file names no subsystems; reactions are grouped by the subsystem or pathway that their identifiers have in BiGG, VMH, KEGG or MetaCyc, so a group may be only a fragment of its pathway.

reaction | equation | compartment | EC | gene rule | PMID
L-2-amino-3-oxobutanoate decarboxylation (spontaneous) | L-2-Amino-3-oxobutanoate + H+ → Aminoacetone + CO2 | cytosol | 1.1.1.381 | none (spontaneous) | -
Aminopropanol dehydrogenase reversible | Aminoacetone + H+ + NADH ⇌ 1-Aminopropan-2-ol + NAD+ | cytosol | 1.1.1.75, 2.3.1.37 | k141_100_5 | -
Aspartate kinase | L-Aspartate + ATP ⇌ 4-Phospho-L-aspartate + ADP | cytosol | 2.7.2.4 | k141_12_2 or k141_7_32 or k141_88_20 | -
Aspartate-semialdehyde dehydrogenase | L-Aspartate 4-semialdehyde + NADP+ + Phosphate ⇌ 4-Phospho-L-aspartate + H+ + NADPH | cytosol | 1.2.1.11 | k141_12_3 | -
Homoserine dehydrogenase (NADPH) | L-Homoserine + NADP+ ⇌ L-Aspartate 4-semialdehyde + H+ + NADPH | cytosol | 1.1.1.3 | k141_12_2 or k141_88_20 | -
Dihydrodipicolinate synthase | L-Aspartate 4-semialdehyde + Pyruvate → 2,3-Dihydrodipicolinate + 2 H2O + H+ | cytosol | - | k141_90_48 | -
Dihydrodipicolinate reductase (NADPH) | 2,3-Dihydrodipicolinate + H+ + NADPH → NADP+ + 2,3,4,5-Tetrahydrodipicolinate | cytosol | 1.3.1.26 | k141_90_49 | -
Tetrahydrodipicolinate succinylase | H2O + Succinyl-CoA + 2,3,4,5-Tetrahydrodipicolinate → CoA + N-Succinyl-2-L-amino-6-oxoheptanedioate | cytosol | 2.3.1.117 | k141_90_50 | -
Succinyldiaminopimelate transaminase | 2-Oxoglutarate + N-Succinyl-LL-2,6-diaminoheptanedioate ⇌ L-Glutamate + N-Succinyl-2-L-amino-6-oxoheptanedioate | cytosol | 2.6.1.17 | k141_105_1 or k141_54_14 or k141_66_64 or k141_90_54 | -
Homoserine kinase | ATP + L-Homoserine → ADP + H+ + O-Phospho-L-homoserine | cytosol | 2.7.1.39 | k141_83_1 | -
Threonine synthase | H2O + O-Phospho-L-homoserine → Phosphate + L-Threonine | cytosol | 4.2.3.1 | k141_12_1 | -
Threonine aldolase | L-Threonine → Acetaldehyde + Glycine | cytosol | 4.1.2.48, 4.1.2.5 | k141_91_12 | -
Succinyl-diaminopimelate desuccinylase | H2O + N-Succinyl-LL-2,6-diaminoheptanedioate → LL-2,6-Diaminoheptanedioate + Succinate | cytosol | 3.5.1.18 | k141_13_7 | -
Diaminopimelate epimerase | LL-2,6-Diaminoheptanedioate ⇌ Meso-2,6-Diaminoheptanedioate | cytosol | 5.1.1.7 | - | -
Diaminopimelate decarboxylase | Meso-2,6-Diaminoheptanedioate + H+ → CO2 + L-Lysine | cytosol | 4.1.1.20 | k141_90_48 | -
Lysine decarboxylase | H+ + L-Lysine → 1,5-Diaminopentane + CO2 | cytosol | 4.1.1.18 | k141_13_2 | -

Genes: k141_100_5, k141_12_3, k141_12_2, k141_7_32, k141_88_20, k141_90_48, k141_90_49, k141_83_1, k141_13_2, k141_13_7, k141_105_1, k141_54_14, k141_66_64, k141_90_54, k141_90_50, k141_91_12, k141_12_1

Subsystem: Threonine and Lysine Metabolism